Path2Models BMID000000140281: Arginine and proline metabolism
Organism: Thermocrinis albus (strain DSM 14484 / JCM 11386 / HI 11/12)
37 reactions and 49 genes.
The model assigns no subsystems; reactions are grouped by the KEGG pathway of their KEGG reaction, so a group may be only a fragment of its pathway. Arrows are two-way because the pipeline did not curate directions.

1. 2-(Nomega-L-arginino)succinate arginine-lyase (fumarate-forming), EC 4.3.2.1
   L-argininium(1+) + fumarate(2-) <=> (N(omega)-L-arginino)succinate(1-)  (intracellular)
   Genes: Thal_0031 or MetaCyc_GHKY_32_MONOMER

2. L-Citrulline:L-aspartate ligase (AMP-forming), EC 6.3.4.5
   H(+) + diphosphate(3-) + AMP + (N(omega)-L-arginino)succinate(1-) <=> L-citrulline zwitterion + ATP + L-aspartate(1-)  (intracellular)
   Genes: Thal_0542 or MetaCyc_GHKY_553_MONOMER

3. Carbamoyl-phosphate:L-ornithine carbamoyltransferase, EC 2.1.3.3
   H(+) + L-citrulline zwitterion + phosphate <=> L-ornithinium(1+) + carbamoyl phosphate(2-)  (intracellular)
   Genes: Thal_0158 or MetaCyc_GHKY_163_MONOMER

4. N2-Acetyl-L-ornithine:L-glutamate N-acetyltransferase, EC 2.3.1.35
   L-ornithinium(1+) + N-acetyl-L-glutamate(2-) <=> N(2)-acetyl-L-ornithine zwitterion + L-glutamate  (intracellular)
   Genes: Thal_0830 or MetaCyc_GHKY_854_MONOMER

5. N2-Acetyl-L-ornithine:2-oxoglutarate aminotransferase, EC 2.6.1.11
   2-oxoglutarate + N(2)-acetyl-L-ornithine zwitterion <=> 2-acetamido-5-oxopentanoate + L-glutamate  (intracellular)
   Genes: Thal_0276 or MetaCyc_GHKY_283_MONOMER

6. N-acetyl-L-glutamate-5-semialdehyde:NADP+ 5-oxidoreductase (phosphrylating), EC 1.2.1.38
   H(+) + N-acetyl-L-gamma-glutamyl phosphate(3-) + NADPH <=> 2-acetamido-5-oxopentanoate + NADP(+) + phosphate  (intracellular)
   Genes: Thal_0487 or MetaCyc_GHKY_496_MONOMER

7. L-Proline:NADP+ 5-oxidoreductase, EC 1.5.1.2
   2 H(+) + (S)-1-pyrroline-5-carboxylate + NADPH <=> L-proline + NADP(+)  (intracellular)
   Genes: Thal_0180 or MetaCyc_GHKY_185_MONOMER

8. trans-4-Hydroxy-L-proline:NADP+ 5-oxidoreductase, EC 1.5.1.12, 1.5.1.2
   H(+) + H(+) + NADPH + 1-pyrroline-3-hydroxy-5-carboxylate <=> NADP(+) + trans-4-hydroxy-L-proline zwitterion  (intracellular)
   Genes: Thal_0180

9. trans-4-Hydroxy-L-proline:NAD+ 5-oxidoreductase, EC 1.5.1.12, 1.5.1.2
   H(+) + H(+) + NADH(2-) + 1-pyrroline-3-hydroxy-5-carboxylate <=> NAD(+) + trans-4-hydroxy-L-proline zwitterion  (intracellular)
   Genes: Thal_0180

10. trans-4-Hydroxy-L-proline:(acceptor) oxidoreductase, EC 1.5.-.-, 1.5.1.12, 1.5.99.8
   H(+) + FADH2 + 1-pyrroline-3-hydroxy-5-carboxylate <=> trans-4-hydroxy-L-proline zwitterion + FAD  (intracellular)
   Genes: Thal_0180

11. L-Proline:NAD+ 5-oxidoreductase, EC 1.5.1.2, 1.5.99.8
   H(+) + H(+) + NADH(2-) + (S)-1-pyrroline-5-carboxylate <=> L-proline + NAD(+)  (intracellular)
   Genes: Thal_0180

12. L-glutamate:NAD+ oxidoreductase (deaminating), EC 1.4.1.2, 1.4.1.3, 1.4.1.4
   H2O + NAD(+) + L-glutamate <=> H(+) + NADH(2-) + NH4(+) + 2-oxoglutarate  (intracellular)
   Genes: Thal_0034 or Thal_0987 or Thal_1076

13. L-erythro-4-hydroxyglutamate:2-oxoglutarate aminotransferase, EC 2.6.1.1, 2.6.1.23
   2-oxoglutarate + 4-hydroxy-L-glutamate(1-) <=> L-glutamate + D-4-hydroxy-2-oxoglutarate  (intracellular)
   Genes: Thal_0034

14. D-Aspartate:2-oxoglutarate aminotransferase, EC 2.6.1.21
   4-hydroxy-L-glutamate(1-) + oxaloacetate <=> D-4-hydroxy-2-oxoglutarate + D-aspartate(1-)  (intracellular)
   Genes: Thal_0034

15. L-Glutamate:ammonia ligase (ADP-forming), EC 6.3.1.2
   H(+) + L-glutamine zwitterion + ADP + phosphate <=> NH4(+) + ATP + L-glutamate  (intracellular)
   Genes: Thal_1312 or MetaCyc_GHKY_1354_MONOMER

16. acetyl-CoA:L-glutamate N-acetyltransferase, EC 2.1.4.1, 2.3.1.1
   H(+) + CoA + N-acetyl-L-glutamate(2-) <=> acetyl-CoA(4-) + L-glutamate  (intracellular)
   Genes: Thal_0830 or Thal_1247 or MetaCyc_GHKY_854_MONOMER

17. ATP:L-glutamate 5-phosphotransferase, EC 2.7.2.11
   ATP + L-glutamate <=> L-gamma-glutamyl phosphate(2-) + ADP  (intracellular)
   Genes: Thal_1560 or MetaCyc_GHKY_1609_MONOMER

18. L-glutamate-5-semialdehyde:NADP+ 5-oxidoreductase (phosphorylating), EC 1.2.1.41
   H(+) + L-gamma-glutamyl phosphate(2-) + NADPH <=> L-glutamic 5-semialdehyde zwitterion + NADP(+) + phosphate  (intracellular)
   Genes: Thal_0240 or MetaCyc_GHKY_246_MONOMER

19. R03314
   H(+) + H2O + (S)-1-pyrroline-5-carboxylate <=> L-glutamic 5-semialdehyde zwitterion  (intracellular)

20. L-Glutamate:NADP+ oxidoreductase (deaminating), EC 1.4.1.13, 1.4.1.2, 1.4.1.3, 1.4.1.4
   H2O + NADP(+) + L-glutamate <=> H(+) + NH4(+) + 2-oxoglutarate + NADPH  (intracellular)
   Genes: Thal_0034 or Thal_0987 or Thal_1076 or MetaCyc_GHKY_1113_MONOMER

21. Urea amidohydrolase, EC 3.5.1.5
   2 H(+) + urea + H2O <=> CO(2) + 2 NH4(+)  (intracellular)
   Genes: Thal_0709 or Thal_0715 or Thal_0721 or Thal_0722 or MetaCyc_GHKY_742_MONOMER or MetaCyc_GHKY_729_MONOMER or MetaCyc_GHKY_735_MONOMER or MetaCyc_GHKY_741_MONOMER

22. S-adenosyl-L-methionine carboxy-lyase [(5-deoxy-5-adenosyl)(3-aminopropyl)methylsulfonium-forming], EC 4.1.1.50
   H(+) + S-adenosyl-L-methionine <=> CO(2) + S-adenosylmethioninaminium  (intracellular)
   Genes: Thal_0679 or MetaCyc_GHKY_697_MONOMER

23. S-adenosylmethioninamine:putrescine 3-aminopropyltransferase, EC 2.5.1.16
   H(+) + spermidine(3+) + 5'-S-methyl-5'-thioadenosine <=> putrescine + S-adenosylmethioninaminium  (intracellular)
   Genes: Thal_0168 or MetaCyc_GHKY_173_MONOMER

24. S-adenosylmethioninamine:spermidine 3-aminopropyltransferase, EC 2.5.1.16, 2.5.1.22
   H(+) + 5'-S-methyl-5'-thioadenosine + spermine(4+) <=> spermidine(3+) + S-adenosylmethioninaminium  (intracellular)
   Genes: Thal_0168

25. Agmatine amidinohydrolase, EC 3.5.3.11
   H2O + agmatinium(2+) <=> urea + putrescine  (intracellular)
   Genes: Thal_0714 or MetaCyc_GHKY_734_MONOMER

26. L-ornithine carboxy-lyase (putrescine-forming), EC 4.1.1.17
   H(+) + L-ornithinium(1+) <=> putrescine + CO(2)  (intracellular)
   Genes: Thal_0347

27. ATP:carbamate phosphotransferase, EC 2.7.2.2
   2 H(+) + carbamoyl phosphate(2-) + ADP <=> CO(2) + NH4(+) + ATP  (intracellular)

28. L-arginine carboxy-lyase (agmatine-forming), EC 4.1.1.19
   H(+) + L-argininium(1+) <=> CO(2) + agmatinium(2+)  (intracellular)
   Genes: MetaCyc_GHKY_697_MONOMER

29. Carbon-dioxide:ammonia ligase (ADP-forming,carbamate-phosphorylating), EC 6.3.4.16
   3 H(+) + carbamoyl phosphate(2-) + 2 ADP + phosphate <=> CO(2) + NH4(+) + H2O + 2 ATP  (intracellular)
   Genes: MetaCyc_GHKY_876_MONOMER

30. L-Glutamine amidohydrolase, EC 1.4.1.13, 1.4.7.1, 3.5.1.2, 3.5.1.38, 4.3.3.6, 6.3.5.4, 6.3.5.5
   H2O + L-glutamine zwitterion <=> NH4(+) + L-glutamate  (intracellular)
   Genes: Thal_1312 or MetaCyc_GHKY_876_MONOMER or MetaCyc_GHKY_971_MONOMER or MetaCyc_GHKY_1113_MONOMER or MetaCyc_GHKY_1557_MONOMER or MetaCyc_GHKY_1022_MONOMER

31. 4-Guanidinobutanamide amidohydrolase, EC 3.5.1.4
   H2O + 4-guanidiniumylbutanamide(1+) <=> 4-guanidinobutanoic acid zwitterion + NH4(+)  (intracellular)
   Genes: MetaCyc_GHKY_467_MONOMER

32. L-Arginine amidinohydrolase, EC 3.5.3.1
   H2O + L-argininium(1+) <=> L-ornithinium(1+) + urea  (intracellular)
   Genes: MetaCyc_GHKY_734_MONOMER

33. N2-Acetyl-L-ornithine amidohydrolase, EC 3.5.1.14, 3.5.1.16
   H2O + N(2)-acetyl-L-ornithine zwitterion <=> L-ornithinium(1+) + acetate  (intracellular)
   Genes: Thal_0830 or MetaCyc_GHKY_637_MONOMER

34. N4-Acetylaminobutanal:NAD+ oxidoreductase, EC 1.2.1.3
   2 H(+) + NADH(2-) + 4-acetamidobutanoate <=> 4-acetamidobutanal + H2O + NAD(+)  (intracellular)
   Genes: MetaCyc_GHKY_1058_MONOMER

35. N-succinyl-L-glutamate 5-semialdehyde:NAD+ oxidoreductase, EC 1.2.1.71
   2 H(+) + NADH(2-) + N-(3-carboxylatopropanoyl)-L-glutamate(3-) <=> N-succinyl-L-glutamic 5-semialdehyde(2-) + H2O + NAD(+)  (intracellular)
   Genes: MetaCyc_GHKY_1058_MONOMER

36. L-proline:(acceptor) oxidoreductase, EC 1.5.99.8
   H(+) + AH2 + (S)-1-pyrroline-5-carboxylate <=> L-proline + an oxidized electron acceptor  (intracellular)
   Genes: Thal_0180

37. ATP:N-acetyl-L-glutamate 5-phosphotransferase, EC 2.7.2.8
   ATP + N-acetyl-L-glutamate(2-) <=> N-acetyl-L-gamma-glutamyl phosphate(3-) + ADP  (intracellular)
   Genes: Thal_0674 or MetaCyc_GHKY_692_MONOMER

Genes: Thal_0709, Thal_0715, Thal_0721, Thal_0722, MetaCyc_GHKY_742_MONOMER, MetaCyc_GHKY_729_MONOMER, MetaCyc_GHKY_735_MONOMER, MetaCyc_GHKY_741_MONOMER, Thal_0542, MetaCyc_GHKY_553_MONOMER, Thal_0031, MetaCyc_GHKY_32_MONOMER, Thal_1312, MetaCyc_GHKY_1354_MONOMER, Thal_0168, MetaCyc_GHKY_173_MONOMER, Thal_0679, MetaCyc_GHKY_697_MONOMER, Thal_0158, MetaCyc_GHKY_163_MONOMER, Thal_0830, Thal_1247, MetaCyc_GHKY_854_MONOMER, Thal_0674, MetaCyc_GHKY_692_MONOMER, Thal_0487, MetaCyc_GHKY_496_MONOMER, Thal_0276, MetaCyc_GHKY_283_MONOMER, Thal_0180, MetaCyc_GHKY_185_MONOMER, Thal_0034, Thal_0714, MetaCyc_GHKY_734_MONOMER, Thal_0347, Thal_1560, MetaCyc_GHKY_1609_MONOMER, Thal_0240, MetaCyc_GHKY_246_MONOMER, MetaCyc_GHKY_876_MONOMER, MetaCyc_GHKY_971_MONOMER, MetaCyc_GHKY_1113_MONOMER, MetaCyc_GHKY_1557_MONOMER, MetaCyc_GHKY_1022_MONOMER, MetaCyc_GHKY_637_MONOMER, Thal_0987, Thal_1076, MetaCyc_GHKY_1058_MONOMER, MetaCyc_GHKY_467_MONOMER